Cardiolipin Biosynthesis CL(18:2(9Z,12Z)/20:4(5Z,8Z,11Z,14Z)/22:5(7Z,10Z,13Z,16Z,19Z)/18:0) (SMP0658304)

Organism: Rattus norvegicus
Category: Metabolite Pathway / Metabolic

Description:
Cardiolipin (CL) is an important component of the inner mitochondrial membrane where it constitutes about 20% of the total lipid composition. It is essential for the optimal function of numerous enzymes that are involved in mitochondrial energy metabolism (Wikipedia). Cardiolipin biosynthesis occurs mainly in the mitochondria, but there also exists an alternative synthesis route for CDP-diacylglycerol that takes place in the endoplasmic reticulum. This second route may supplement this pathway. All membrane-localized enzymes are coloured dark green in the image. First, dihydroxyacetone phosphate (or glycerone phosphate) from glycolysis is used by the cytosolic enzyme glycerol-3-phosphate dehydrogenase [NAD(+)] to synthesize sn-glycerol 3-phosphate. Second, the mitochondrial outer membrane enzyme glycerol-3-phosphate acyltransferase esterifies an acyl-group to the sn-1 position of sn-glycerol 3-phosphate to form 1-acyl-sn-glycerol 3-phosphate (lysophosphatidic acid or LPA). Third, the enzyme 1-acyl-sn-glycerol-3-phosphate acyltransferase converts LPA into phosphatidic acid (PA or 1,2-diacyl-sn-glycerol 3-phosphate) by esterifying an acyl-group to the sn-2 position of the glycerol backbone. PA is then transferred to the inner mitochondrial membrane to continue cardiolipin synthesis. Fourth, magnesium-dependent phosphatidate cytidylyltransferase catalyzes the conversion of PA into CDP-diacylglycerol. Fifth, CDP-diacylglycerol--glycerol-3-phosphate 3-phosphatidyltransferase synthesizes phosphatidylglycerophosphate (PGP). Sixth, phosphatidylglycerophosphatase and protein-tyrosine phosphatase dephosphorylates PGP to form phosphatidylglycerol (PG). Last, cardiolipin synthase catalyzes the synthesis of cardiolipin by transferring a phosphatidyl group from a second CDP-diacylglycerol to PG. It requires a divalent metal cation cofactor.

References:
PMID 15057822, PMID 22673903, PMID 15489334, PMID 15632090